One subsystem of Bifidobacterium longum longum CCUG 52486 (cgj-tang/MAMBO_MCMC_run), a genome-scale metabolic model of Bifidobacterium longum: 24 reactions and 4 genes.
The model file names no subsystems; reactions are grouped by the subsystem or pathway that their identifiers have in BiGG, VMH, KEGG or MetaCyc, so a group may be only a fragment of its pathway.

reaction | equation | compartment | EC | gene rule | PMID
10-methyl-3-oxo-undecanoyl-ACPNADP+ oxidoreductase | 10-methyl-3-oxo-undecanoyl-ACP + H+ + NADPH ⇌ 10-methyl-3-hydroxy-undecanoyl-ACP + NADP+ | cytosol | 1.1.1.100 | 0000000.0.peg.502 | -
10-methyl-3-oxo-dodecanoyl-ACPNADP+ oxidoreductase | 10-methyl-3-oxo-dodecanoyl-ACP + H+ + NADPH ⇌ 10-methyl-3-hydroxy-dodecanoyl-ACP + NADP+ | cytosol | 1.1.1.100 | 0000000.0.peg.502 | -
11-methyl-3-oxo-dodecanoyl-ACPNADP+ oxidoreductase | 11-methyl-3-oxo-dodecanoyl-ACP + H+ + NADPH ⇌ 11-methyl-3-hydroxy-dodecanoyl-ACP + NADP+ | cytosol | 1.1.1.100 | 0000000.0.peg.502 | -
12-methyl-3-oxo-tridecanoyl-ACPNADP+ oxidoreductase | 12-methyl-3-oxo-tridecanoyl-ACP + H+ + NADPH ⇌ 12-methyl-3-hydroxy-tridecanoyl-ACP + NADP+ | cytosol | 1.1.1.100 | 0000000.0.peg.502 | -
12-methyl-3-oxo-tetra-decanoyl-ACPNADP+ oxidoreductase | 12-methyl-3-oxo-tetra-decanoyl-ACP + H+ + NADPH ⇌ 12-methyl-3-hydroxy-tetra-decanoyl-ACP + NADP+ | cytosol | 1.1.1.100 | 0000000.0.peg.502 | -
13-methyl-3-oxo-tetra-decanoyl-ACPNADP+ oxidoreductase | 13-methyl-3-oxo-tetra-decanoyl-ACP + H+ + NADPH ⇌ 13-methyl-3-hydroxy-tetra-decanoyl-ACP + NADP+ | cytosol | 1.1.1.100 | 0000000.0.peg.502 | -
14-methyl-3-oxo-pentadecanoyl-ACPNADP+ oxidoreductase | 14-methyl-3-oxo-pentadecanoyl-ACP + H+ + NADPH ⇌ 14-methyl-3-hydroxy-pentadecanoyl-ACP + NADP+ | cytosol | 1.1.1.100 | 0000000.0.peg.502 | -
14-methyl-3-oxo-hexa-decanoyl-ACPNADP+ oxidoreductase | 14-methyl-3-oxo-hexa-decanoyl-ACP + H+ + NADPH ⇌ 14-methyl-3-hydroxy-hexa-decanoyl-ACP + NADP+ | cytosol | 1.1.1.100 | 0000000.0.peg.502 | -
15-methyl-3-oxo-hexa-decanoyl-ACPNADP+ oxidoreductase | 15-methyl-3-oxo-hexa-decanoyl-ACP + H+ + NADPH ⇌ 15-methyl-3-hydroxy-hexa-decanoyl-ACP + NADP+ | cytosol | 1.1.1.100 | 0000000.0.peg.502 | -
4-methyl-3-oxo-pentanoyl-ACPNADP+ oxidoreductase | 4-methyl-3-oxo-pentanoyl-ACP + H+ + NADPH ⇌ 4-methyl-3-hydroxy-pentanoyl-ACP + NADP+ | cytosol | 1.1.1.100 | 0000000.0.peg.502 | -
4-methyl-3-oxo-hexanoyl-ACPNADP+ oxidoreductase | 4-methyl-3-oxo-hexanoyl-ACP + H+ + NADPH ⇌ 4-methyl-3-hydroxy-hexanoyl-ACP + NADP+ | cytosol | 1.1.1.100 | 0000000.0.peg.502 | -
5-methyl-3-oxo-hexanoyl-ACPNADP+ oxidoreductase | 5-methyl-3-oxo-hexanoyl-ACP + H+ + NADPH ⇌ 5-methyl-3-hydroxy-hexanoyl-ACP + NADP+ | cytosol | 1.1.1.100 | 0000000.0.peg.502 | -
6-methyl-3-oxo-heptanoyl-ACPNADP+ oxidoreductase | 6-methyl-3-oxo-heptanoyl-ACP + H+ + NADPH ⇌ 6-methyl-3-hydroxy-heptanoyl-ACP + NADP+ | cytosol | 1.1.1.100 | 0000000.0.peg.502 | -
6-methyl-3-oxo-octanoyl-ACPNADP+ oxidoreductase | 6-methyl-3-oxo-octanoyl-ACP + H+ + NADPH ⇌ 6-methyl-3-hydroxy-octanoyl-ACP + NADP+ | cytosol | 1.1.1.100 | 0000000.0.peg.502 | -
7-methyl-3-oxo-octanoyl-ACPNADP+ oxidoreductase | 7-methyl-3-oxo-octanoyl-ACP + H+ + NADPH ⇌ 7-methyl-3-hydroxy-octanoyl-ACP + NADP+ | cytosol | 1.1.1.100 | 0000000.0.peg.502 | -
8-methyl-3-oxo-decanoyl-ACPNADP+ oxidoreductase | 8-methyl-3-oxo-decanoyl-ACP + H+ + NADPH ⇌ 8-methyl-3-hydroxy-decanoyl-ACP + NADP+ | cytosol | 1.1.1.100 | 0000000.0.peg.502 | -
8-methyl-3-oxo-nonanoyl-ACPNADP+ oxidoreductase | 8-methyl-3-oxo-nonanoyl-ACP + H+ + NADPH ⇌ 8-methyl-3-hydroxy-nonanoyl-ACP + NADP+ | cytosol | 1.1.1.100 | 0000000.0.peg.502 | -
9-methyl-3-oxo-decanoyl-ACPNADP+ oxidoreductase | 9-methyl-3-oxo-decanoyl-ACP + H+ + NADPH ⇌ 9-methyl-3-hydroxy-decanoyl-ACP + NADP+ | cytosol | 1.1.1.100 | 0000000.0.peg.502 | -
fatty-acid--CoA ligase (ANTEISO15) | ATP + CoA + Fatty acid (Anteiso-C15:0) ⇌ fa4coa,Anteiso-C15:0 CoA Anteisopentadecanoyl-CoA + AMP + Diphosphate | cytosol | 6.2.1.3 | 0000000.0.peg.1303 or 0000000.0.peg.1551 or 0000000.0.peg.256 | -
fatty-acid--CoA ligase (ANTEISO17) | ATP + CoA + Fatty acid (Anteiso-C17:0) ⇌ fa12coa,Anteiso-C17:0 CoA Anteisoheptadecanoyl-CoA + AMP + Diphosphate | cytosol | 6.2.1.3 | 0000000.0.peg.1303 or 0000000.0.peg.1551 or 0000000.0.peg.256 | -
fatty-acid--CoA ligase (ISO14) | ATP + CoA + Fatty acid (Iso-C14:0) ⇌ AMP + fa1coa,Iso-C14:0 CoA Isotetradecanoyl-CoA + Diphosphate | cytosol | 6.2.1.3 | 0000000.0.peg.1303 or 0000000.0.peg.1551 or 0000000.0.peg.256 | -
fatty-acid--CoA ligase (ISO15) | ATP + CoA + Fatty acid (Iso-C15:0) ⇌ AMP + fa3coa,Iso-C15:0 CoA Isopentadecanoyl-CoA + Diphosphate | cytosol | 6.2.1.3 | 0000000.0.peg.1303 or 0000000.0.peg.1551 or 0000000.0.peg.256 | -
fatty-acid--CoA ligase (ISO16) | ATP + CoA + Fatty acid (iso-C16:0) ⇌ AMP + fa6coa,Iso-C16:0 CoA Isohexadecanoyl-CoA + Diphosphate | cytosol | 6.2.1.3 | 0000000.0.peg.1303 or 0000000.0.peg.1551 or 0000000.0.peg.256 | -
fatty-acid--CoA ligase (ISO17) | ATP + CoA + Fatty acid (Iso-C17:0) ⇌ AMP + fa11coa, Iso-C17:0 CoA Isoheptadecanoyl-CoA + Diphosphate | cytosol | 6.2.1.3 | 0000000.0.peg.1303 or 0000000.0.peg.1551 or 0000000.0.peg.256 | -

Genes: 0000000.0.peg.502, 0000000.0.peg.1303, 0000000.0.peg.1551, 0000000.0.peg.256

Subsystem: Fatty acid synthesis